One subsystem of SRR22360841_bin.2 (ParkinsonLab/Chicken_microbiome), a genome-scale metabolic model of an organism or community that the file does not name: 7 reactions and 3 genes.

reaction | equation | compartment | EC | gene rule | PMID
1-Deoxy-D-xylulose-5-phosphate pyruvate-lyase (carboxylating) | H+ + Pyruvate + Glyceraldehyde3-phosphate => CO2 + 1-deoxy-D-xylulose5-phosphate | cytosol | 2.2.1.7, 4.1.3.37 | k141_9828_1_1566 | -
2C-methyl-D-erythritol 2,4 cyclodiphosphate dehydratase | H+ + NADH + 2-C-methyl-D-erythritol2-4-cyclodiphosphate => H2O + NAD + 1-Hydroxy-2-methyl-2-butenyl 4-diphosphate | cytosol | 1.17.7.3 | k141_6034_1284_235 | -
isopentenyl-diphosphate:NAD(P)+ oxidoreductase | H+ + NADPH + 1-Hydroxy-2-methyl-2-butenyl 4-diphosphate => H2O + NADP + Isopentenyldiphosphate | cytosol | 1.17.7.4, 1.17.1.2 | k141_4604_782_1609 | -
dimethyallyl diphosphate:NADP+ oxidoreductase | H+ + NADPH + 1-Hydroxy-2-methyl-2-butenyl 4-diphosphate => H2O + NADP + DMAPP | cytosol | 1.17.7.4, 1.17.1.2 | k141_4604_782_1609 | -
1-hydroxy-2-methyl-2-(E)-butenyl 4-diphosphate reductase (dmpp) | H2O + NAD + DMAPP => H+ + NADH + 1-Hydroxy-2-methyl-2-butenyl 4-diphosphate | cytosol | 1.17.7.4, 1.17.1.2 | k141_4604_782_1609 | -
isopentenyl-diphosphate:NAD+ oxidoreductase | H+ + NADH + 1-Hydroxy-2-methyl-2-butenyl 4-diphosphate => H2O + NAD + Isopentenyldiphosphate | cytosol | 1.17.7.4, 1.17.1.2 | k141_4604_782_1609 | -
(E)-4-hydroxy-3-methylbut-2-enyl-diphosphate synthase | 2 H+ + 2-C-methyl-D-erythritol2-4-cyclodiphosphate + 2 Reducedferredoxins-c0 => H2O + 1-Hydroxy-2-methyl-2-butenyl 4-diphosphate + 2 Oxidizedferredoxins-c0 | cytosol | 1.17.7.3 | k141_6034_1284_235 | -

Genes: k141_9828_1_1566, k141_4604_782_1609, k141_6034_1284_235

Subsystem: methylerythritol phosphate pathway I